Pool reactions in Homo sapiens
Subsystem of blankName (saracardoso/Metabolic_Models), a genome-scale metabolic model of Homo sapiens. It holds 25 reactions and 19 genes.

- 1-acylglycerol-VLDL pool + H2O -> glycerol + fatty acid-VLDL pool in the cytosol. MAR00010 (EC 3.1.1.23), encoded by MGLL or ABHD12 or ABHD6. KEGG R01351. Closed in the default model.
- 0.5 fatty acid-chylomicron pool + 0.5 fatty acid-VLDL pool -> fatty acid-uptake pool in the extracellular. MAR00011, no gene assigned. Closed in the default model.
- fatty acid-uptake pool -> 0.0001 (10Z)-heptadecenoic acid + 0.0001 (11Z,14Z)-eicosadienoic acid + 0.0001 (11Z,14Z,17Z)-eicosatrienoic acid + 0.0001 (13Z)-eicosenoic acid + 0.0001 (13Z)-octadecenoic acid + 0.0001 (13Z,16Z)-docosadienoic acid + 0.0001 (4Z,7Z,10Z,13Z,16Z)-DPA + 0.0001 (6Z,9Z)-octadecadienoic acid + 0.0001 (6Z,9Z,12Z,15Z,18Z)-TPA + 0.0001 (6Z,9Z,12Z,15Z,18Z,21Z)-THA + 0.0001 (7Z)-octadecenoic acid + 0.0001 (7Z)-tetradecenoic acid + 0.0001 (9E)-tetradecenoic acid + 0.0001 (9Z,12Z,15Z,18Z)-TTA + 0.0001 (9Z,12Z,15Z,18Z,21Z)-TPA + 0.0001 10,13,16,19-docosatetraenoic acid + 0.0001 10,13,16-docosatriynoic acid + 0.0001 12,15,18,21-tetracosatetraenoic acid + 0.0001 13,16,19-docosatrienoic acid + 0.0001 7-palmitoleic acid + 0.0001 8,11-eicosadienoic acid + 0.0001 9-eicosenoic acid + 0.0001 9-heptadecylenic acid + 0.0001 adrenic acid + 0.0082 arachidonate + 0.0001 behenic acid + 0.0001 cerotic acid + 0.0001 cis-cetoleic acid + 0.0001 cis-erucic acid + 0.0001 cis-gondoic acid + 0.0001 cis-vaccenic acid + 0.0041 DHA + 0.002 dihomo-gamma-linolenate + 0.0001 DPA + 0.0001 eicosanoate + 0.0001 elaidate + 0.001 EPA + 0.0001 gamma-linolenate + 0.0001 henicosanoic acid + 0.0001 lauric acid + 0.0001 lignocerate + 0.1535 linoleate + 0.0092 linolenate + 0.0001 margaric acid + 0.0001 mead acid + 0.0338 myristic acid + 0.0001 nervonic acid + 0.0001 nonadecylic acid + 0.3837 oleate + 0.0001 omega-3-arachidonic acid + 0.3015 palmitate + 0.0522 palmitolate + 0.0001 pentadecylic acid + 0.0001 physeteric acid + 0.046 stearate + 0.0001 stearidonic acid + 0.0001 tricosanoic acid + 0.0001 tridecylic acid + 0.0001 ximenic acid in the extracellular. MAR00012, no gene assigned. Closed in the default model.
- HDL -> 20 cholesterol + 160 cholesterol-ester pool + HDL remnant in the extracellular. MAR00013 (EC 3.1.1.34), encoded by LPL. Closed in the default model.
- LDL -> 680 cholesterol + 1515 cholesterol-ester pool + LDL remnant in the extracellular. MAR00014 (EC 3.1.1.34), encoded by LPL. Closed in the default model.
- 2 bile-PC pool + PC-LD pool + PE-LD pool -> phospholipids extracellular pool in the extracellular. MAR00477, no gene assigned. Closed in the default model.
- 4(R)-hydroxy-dodec-(6Z)-enoate + CoA -> (2E)-dodecenoyl-CoA + H+ + O2 in the mitochondria. MAR01185, no gene assigned.
- 4(S)-hydroxy-dodec-(6Z)-enoate + CoA -> (2E)-dodecenoyl-CoA + H+ + O2 in the mitochondria. MAR01227, no gene assigned.
- HDL remnant -> 2 apoA1 + 30 H+ + 90 PC-LD pool + 25 PE-LD pool + 30 PS-LD pool + 75 SM pool in the lysosome. MAR05233, no gene assigned. Closed in the default model.
- 2 apoA1 + 20 cholesterol + 160 cholesterol-ester pool + 30 H+ + 90 PC-LD pool + 25 PE-LD pool + 30 PS-LD pool + 75 SM pool -> HDL in the endoplasmic reticulum. MAR05234, no gene assigned.
- LDL remnant -> 25 2-lysolecithin pool + apoB100 + 110 CDP-diacylglycerol-LD-PI pool + 220 H+ + 425 PC-LD pool + 30 PE-LD pool + 160 SM pool in the lysosome. MAR05238, no gene assigned.
- 25 2-lysolecithin pool + apoB100 + 110 CDP-diacylglycerol-LD-PI pool + 680 cholesterol + 1515 cholesterol-ester pool + 220 H+ + 425 PC-LD pool + 30 PE-LD pool + 160 SM pool -> LDL in the endoplasmic reticulum. MAR05239, no gene assigned. Closed in the default model.
- VLDL remnant -> 165 2-lysolecithin pool + apoB100 + 7 apoE + 500 cholesterol + 1645 cholesterol-ester pool + H+ + 2165 PC-LD pool + 185 PE-LD pool + PI pool + 755 SM pool in the lysosome. MAR05243, no gene assigned. Closed in the default model.
- cholesterol-ester pool -> 0.0004 cholesterol-ester-10,13,16,19-docosa + 0.0004 cholesterol-ester-10,13,16-docosa + 0.0004 cholesterol-ester-10-hepta + 0.0004 cholesterol-ester-11,14,17-eico + 0.0004 cholesterol-ester-11,14-eicosa + 0.0004 cholesterol-ester-11-docose + 0.0004 cholesterol-ester-11-eico + 0.0004 cholesterol-ester-12,15,18,21-tetracosa + 0.0004 cholesterol-ester-13,16,19-doco + 0.0004 cholesterol-ester-13,16-docosa + 0.0004 cholesterol-ester-13-docose + 0.0004 cholesterol-ester-13-eicose + 0.0004 cholesterol-ester-13-octade + 0.0004 cholesterol-ester-15-tetra + 0.0278 cholesterol-ester-4,7,10,13,16,19-doco + 0.0038 cholesterol-ester-4,7,10,13,16-docosa + 0.0116 cholesterol-ester-5,8,11,14,17-eico + 0.0004 cholesterol-ester-5,8,11-eico + 0.0004 cholesterol-ester-5-tetra + 0.0004 cholesterol-ester-6,9,12,15,18,21-tetra + 0.0004 cholesterol-ester-6,9,12,15,18-tetraco + 0.0025 cholesterol-ester-6,9,12,15-octa + 0.0004 cholesterol-ester-6,9-octa + 0.0059 cholesterol-ester-7,10,13,16,19-docosa + 0.0014 cholesterol-ester-7,10,13,16-docosa + 0.0004 cholesterol-ester-7-hexa + 0.0004 cholesterol-ester-7-octade + 0.0004 cholesterol-ester-7-tetrade + 0.0115 cholesterol-ester-8,11,14,17-eico + 0.0004 cholesterol-ester-8,11-eico + 0.0004 cholesterol-ester-9,12,15,18,21-tetra + 0.0004 cholesterol-ester-9,12,15,18-tetraco + 0.0004 cholesterol-ester-9-eicose + 0.0004 cholesterol-ester-9-heptade + 0.0004 cholesterol-ester-9-octa + 0.0004 cholesterol-ester-9-tetrade + 0.1083 cholesterol-ester-arach + 0.025 cholesterol-ester-cis-vac + 0.0215 cholesterol-ester-dihomo-gamma + 0.0004 cholesterol-ester-docosa + 0.0004 cholesterol-ester-eico + 0.0029 cholesterol-ester-gamma-lin + 0.0004 cholesterol-ester-heneico + 0.0004 cholesterol-ester-hepta + 0.0004 cholesterol-ester-hexacosa + 0.0004 cholesterol-ester-hexecose + 0.0004 cholesterol-ester-laur + 0.1915 cholesterol-ester-lin + 0.0084 cholesterol-ester-linolen + 0.0133 cholesterol-ester-myrist + 0.0004 cholesterol-ester-nanode + 0.1545 cholesterol-ester-ol + 0.222 cholesterol-ester-palm + 0.0219 cholesterol-ester-palmn + 0.0004 cholesterol-ester-penta + 0.1498 cholesterol-ester-stea + 0.0004 cholesterol-ester-tetraco + 0.0004 cholesterol-ester-trico + 0.0004 cholesterol-ester-tridec in the lysosome. cholesterol-ester pool formation and breakdown, no gene assigned. Closed in the default model.
- 165 2-lysolecithin pool + apoB100 + 7 apoE + 500 cholesterol + 1645 cholesterol-ester pool + H+ + 2165 PC-LD pool + 185 PE-LD pool + PI pool + 755 SM pool + 10385 TAG-VLDL pool -> VLDL in the endoplasmic reticulum. MAR05244, no gene assigned. Closed in the default model.
- chylomicron remnant -> 2-lysolecithin pool + apoB48 + apoE + 2 cholesterol + 3 cholesterol-ester pool + 2 H+ + PC-LD pool + PE-LD pool + PI pool + PS-LD pool + SM pool + 90 TAG-chylomicron pool in the lysosome. MAR05247, no gene assigned. Closed in the default model.
- TAG-extraction -> 0.5 TAG-chylomicron pool + 0.5 TAG-VLDL pool in the extracellular. MAR09022, no gene assigned.
- 1-acylglycerol-3P pool -> 0.0004 1-acylglycerol-3P-10,13,16,19-doco + 0.0004 1-acylglycerol-3P-10,13,16-docosa + 0.0004 1-acylglycerol-3P-10-heptade + 0.0004 1-acylglycerol-3P-11,14,17-eico + 0.0004 1-acylglycerol-3P-11,14-eicosa + 0.0004 1-acylglycerol-3P-11-docose + 0.0004 1-acylglycerol-3P-11-eico + 0.0004 1-acylglycerol-3P-12,15,18,21-tetra + 0.0004 1-acylglycerol-3P-13,16,19-doco + 0.0004 1-acylglycerol-3P-13,16-docosa + 0.0004 1-acylglycerol-3P-13-docose + 0.0004 1-acylglycerol-3P-13-eicose + 0.0004 1-acylglycerol-3P-13-octade + 0.0004 1-acylglycerol-3P-15-tetra + 0.0278 1-acylglycerol-3P-4,7,10,13,16,19-doco + 0.0038 1-acylglycerol-3P-4,7,10,13,16-docosa + 0.0116 1-acylglycerol-3P-5,8,11,14,17-eico + 0.0004 1-acylglycerol-3P-5,8,11-eico + 0.0004 1-acylglycerol-3P-5-tetrade + 0.0004 1-acylglycerol-3P-6,9,12,15,18,21-tetra + 0.0004 1-acylglycerol-3P-6,9,12,15,18-tetraco + 0.0025 1-acylglycerol-3P-6,9,12,15-octa + 0.0004 1-acylglycerol-3P-6,9-octa + 0.0059 1-acylglycerol-3P-7,10,13,16,19-docosa + 0.0014 1-acylglycerol-3P-7,10,13,16-docosa + 0.0004 1-acylglycerol-3P-7-hexade + 0.0004 1-acylglycerol-3P-7-octade + 0.0004 1-acylglycerol-3P-7-tetrade + 0.0115 1-acylglycerol-3P-8,11,14,17-eico + 0.0004 1-acylglycerol-3P-8,11-eico + 0.0004 1-acylglycerol-3P-9,12,15,18,21-tetra + 0.0004 1-acylglycerol-3P-9,12,15,18-tetraco + 0.0004 1-acylglycerol-3P-9-eicose + 0.0004 1-acylglycerol-3P-9-heptade + 0.0004 1-acylglycerol-3P-9-octade + 0.0004 1-acylglycerol-3P-9-tetrade + 0.1083 1-acylglycerol-3P-arach + 0.025 1-acylglycerol-3P-cis-vac + 0.0215 1-acylglycerol-3P-dihomo-gamma + 0.0004 1-acylglycerol-3P-docosa + 0.0004 1-acylglycerol-3P-eico + 0.0029 1-acylglycerol-3P-gamma-lin + 0.0004 1-acylglycerol-3P-heneico + 0.0004 1-acylglycerol-3P-heptade + 0.0004 1-acylglycerol-3P-hexacosa + 0.0004 1-acylglycerol-3P-hexecose + 0.0004 1-acylglycerol-3P-laur + 0.1915 1-acylglycerol-3P-lin + 0.0084 1-acylglycerol-3P-linolen + 0.0133 1-acylglycerol-3P-myrist + 0.0004 1-acylglycerol-3P-nanode + 0.1545 1-acylglycerol-3P-ol + 0.222 1-acylglycerol-3P-palm + 0.0219 1-acylglycerol-3P-palmn + 0.0004 1-acylglycerol-3P-pentade + 0.1498 1-acylglycerol-3P-stea + 0.0004 1-acylglycerol-3P-tetraco + 0.0004 1-acylglycerol-3P-trico + 0.0004 1-acylglycerol-3P-tridec in the cytosol. 1-acylglycerol-3-phosphate pool formation and breakdown, no gene assigned. Closed in the default model.
- 0.0001 1-acylglycerol-3P-10,13,16,19-doco + 0.0001 1-acylglycerol-3P-10,13,16-docosa + 0.0001 1-acylglycerol-3P-10-heptade + 0.0001 1-acylglycerol-3P-11,14,17-eico + 0.0001 1-acylglycerol-3P-11,14-eicosa + 0.0001 1-acylglycerol-3P-11-docose + 0.0001 1-acylglycerol-3P-11-eico + 0.0001 1-acylglycerol-3P-12,15,18,21-tetra + 0.0001 1-acylglycerol-3P-13,16,19-doco + 0.0001 1-acylglycerol-3P-13,16-docosa + 0.0001 1-acylglycerol-3P-13-docose + 0.0001 1-acylglycerol-3P-13-eicose + 0.0001 1-acylglycerol-3P-13-octade + 0.0001 1-acylglycerol-3P-15-tetra + 0.0081 1-acylglycerol-3P-4,7,10,13,16,19-doco + 0.0016 1-acylglycerol-3P-4,7,10,13,16-docosa + 0.0003 1-acylglycerol-3P-5,8,11,14,17-eico + 0.0001 1-acylglycerol-3P-5,8,11-eico + 0.0001 1-acylglycerol-3P-5-tetrade + 0.0001 1-acylglycerol-3P-6,9,12,15,18,21-tetra + 0.0001 1-acylglycerol-3P-6,9,12,15,18-tetraco + 0.0025 1-acylglycerol-3P-6,9,12,15-octa + 0.0001 1-acylglycerol-3P-6,9-octa + 0.0018 1-acylglycerol-3P-7,10,13,16,19-docosa + 0.0032 1-acylglycerol-3P-7,10,13,16-docosa + 0.0229 1-acylglycerol-3P-7-hexade + 0.0001 1-acylglycerol-3P-7-octade + 0.0001 1-acylglycerol-3P-7-tetrade + 0.0001 1-acylglycerol-3P-8,11,14,17-eico + 0.0001 1-acylglycerol-3P-8,11-eico + 0.0001 1-acylglycerol-3P-9,12,15,18,21-tetra + 0.0001 1-acylglycerol-3P-9,12,15,18-tetraco + 0.0001 1-acylglycerol-3P-9-eicose + 0.0001 1-acylglycerol-3P-9-heptade + 0.0001 1-acylglycerol-3P-9-octade + 0.0001 1-acylglycerol-3P-9-tetrade + 0.0521 1-acylglycerol-3P-arach + 0.0217 1-acylglycerol-3P-cis-vac + 0.0023 1-acylglycerol-3P-dihomo-gamma + 0.0001 1-acylglycerol-3P-docosa + 0.0001 1-acylglycerol-3P-eico + 0.003 1-acylglycerol-3P-gamma-lin + 0.0001 1-acylglycerol-3P-heneico + 0.0001 1-acylglycerol-3P-heptade + 0.0001 1-acylglycerol-3P-hexacosa + 0.0001 1-acylglycerol-3P-hexecose + 0.0001 1-acylglycerol-3P-laur + 0.281 1-acylglycerol-3P-lin + 0.0119 1-acylglycerol-3P-linolen + 0.0024 1-acylglycerol-3P-myrist + 0.0001 1-acylglycerol-3P-nanode + 0.4226 1-acylglycerol-3P-ol + 0.12 1-acylglycerol-3P-palm + 0.0001 1-acylglycerol-3P-palmn + 0.0001 1-acylglycerol-3P-pentade + 0.0384 1-acylglycerol-3P-stea + 0.0001 1-acylglycerol-3P-tetraco + 0.0001 1-acylglycerol-3P-trico + 0.0001 1-acylglycerol-3P-tridec -> 1-acylglycerol-3P-bile-PC pool in the cytosol. MAR00561, no gene assigned. PMID 3111757. Closed in the default model.
- acyl-CoA pool <-> 0.0004 (10Z)-heptadecenoyl-CoA + 0.0004 (11Z)-docosenoyl-CoA + 0.0004 (11Z)-eicosenoyl-CoA + 0.0004 (11Z,14Z)-eicosadienoyl-CoA + 0.0004 (11Z,14Z,17Z)-eicosatrienoyl-CoA + 0.0004 (13Z)-docosenoyl-CoA + 0.0004 (13Z)-eicosenoyl-CoA + 0.0004 (13Z)-octadecenoyl-CoA + 0.0004 (13Z,16Z)-docosadienoyl-CoA + 0.0004 (15Z)-tetracosenoyl-CoA + 0.0038 (4Z,7Z,10Z,13Z,16Z)-docosapentaenoyl-CoA + 0.0278 (4Z,7Z,10Z,13Z,16Z,19Z)-docosahexaenoyl-CoA + 0.0004 (5Z,8Z,11Z)-eicosatrienoyl-CoA + 0.0116 (5Z,8Z,11Z,14Z,17Z)-eicosapentaenoyl-CoA + 0.0004 (6Z,9Z)-octadecadienoyl-CoA + 0.0025 (6Z,9Z,12Z,15Z)-octadecatetraenoyl-CoA + 0.0004 (6Z,9Z,12Z,15Z,18Z)-tetracosapentaenoyl-CoA + 0.0004 (6Z,9Z,12Z,15Z,18Z,21Z)-tetracosahexaenoyl-CoA + 0.0004 (7Z)-octadecenoyl-CoA + 0.0004 (7Z)-tetradecenoyl-CoA + 0.0014 (7Z,10Z,13Z,16Z)-docosatetraenoyl-CoA + 0.0059 (7Z,10Z,13Z,16Z,19Z)-docosapentaenoyl-CoA + 0.0004 (8Z,11Z)-eicosadienoyl-CoA + 0.0115 (8Z,11Z,14Z,17Z)-eicosatetraenoyl-CoA + 0.0004 (9E)-octadecenoyl-CoA + 0.0004 (9E)-tetradecenoyl-CoA + 0.0004 (9Z,12Z,15Z,18Z)-tetracosatetraenoyl-CoA + 0.0004 (9Z,12Z,15Z,18Z,21Z)-tetracosapentaenoyl-CoA + 0.0004 10,13,16,19-docosatetraenoyl-CoA + 0.0004 10,13,16-docosatrienoyl-CoA + 0.0004 12,15,18,21-tetracosatetraenoyl-CoA + 0.0004 13,16,19-docosatrienoyl-CoA + 0.0004 5-tetradecenoyl-CoA + 0.0004 7-hexadecenoyl-CoA + 0.0004 9-eicosenoyl-CoA + 0.0004 9-heptadecenoyl-CoA + 0.1083 arachidonyl-CoA + 0.025 cis-vaccenoyl-CoA + 0.0215 dihomo-gamma-linolenoyl-CoA + 0.0004 docosanoyl-CoA + 0.0004 eicosanoyl-CoA + 0.0029 gamma-linolenoyl-CoA + 0.0004 heneicosanoyl-CoA + 0.0004 heptadecanoyl-CoA + 0.0004 hexacosanoyl-CoA + 0.0004 hexacosenoyl-CoA + 0.0004 lauroyl-CoA + 0.0084 linolenoyl-CoA + 0.1915 linoleoyl-CoA + 0.0133 myristoyl-CoA + 0.0004 nonadecanoyl-CoA + 0.1545 oleoyl-CoA + 0.0219 palmitoleoyl-CoA + 0.222 palmitoyl-CoA + 0.0004 pentadecanoyl-CoA + 0.1498 stearoyl-CoA + 0.0004 tetracosanoyl-CoA + 0.0004 tricosanoyl-CoA + 0.0004 tridecanoyl-CoA in the cytosol. acyl-CoA pool formation and breakdown, no gene assigned.
- 0.0001 (10Z)-heptadecenoyl-CoA + 0.0001 (11Z)-docosenoyl-CoA + 0.0001 (11Z)-eicosenoyl-CoA + 0.0001 (11Z,14Z)-eicosadienoyl-CoA + 0.0001 (11Z,14Z,17Z)-eicosatrienoyl-CoA + 0.0001 (13Z)-docosenoyl-CoA + 0.0001 (13Z)-eicosenoyl-CoA + 0.0001 (13Z)-octadecenoyl-CoA + 0.0001 (13Z,16Z)-docosadienoyl-CoA + 0.0001 (15Z)-tetracosenoyl-CoA + 0.0016 (4Z,7Z,10Z,13Z,16Z)-docosapentaenoyl-CoA + 0.0081 (4Z,7Z,10Z,13Z,16Z,19Z)-docosahexaenoyl-CoA + 0.0001 (5Z,8Z,11Z)-eicosatrienoyl-CoA + 0.0003 (5Z,8Z,11Z,14Z,17Z)-eicosapentaenoyl-CoA + 0.0001 (6Z,9Z)-octadecadienoyl-CoA + 0.0025 (6Z,9Z,12Z,15Z)-octadecatetraenoyl-CoA + 0.0001 (6Z,9Z,12Z,15Z,18Z)-tetracosapentaenoyl-CoA + 0.0001 (6Z,9Z,12Z,15Z,18Z,21Z)-tetracosahexaenoyl-CoA + 0.0001 (7Z)-octadecenoyl-CoA + 0.0001 (7Z)-tetradecenoyl-CoA + 0.0032 (7Z,10Z,13Z,16Z)-docosatetraenoyl-CoA + 0.0018 (7Z,10Z,13Z,16Z,19Z)-docosapentaenoyl-CoA + 0.0001 (8Z,11Z)-eicosadienoyl-CoA + 0.0001 (8Z,11Z,14Z,17Z)-eicosatetraenoyl-CoA + 0.0001 (9E)-octadecenoyl-CoA + 0.0001 (9E)-tetradecenoyl-CoA + 0.0001 (9Z,12Z,15Z,18Z)-tetracosatetraenoyl-CoA + 0.0001 (9Z,12Z,15Z,18Z,21Z)-tetracosapentaenoyl-CoA + 0.0001 10,13,16,19-docosatetraenoyl-CoA + 0.0001 10,13,16-docosatrienoyl-CoA + 0.0001 12,15,18,21-tetracosatetraenoyl-CoA + 0.0001 13,16,19-docosatrienoyl-CoA + 0.0001 5-tetradecenoyl-CoA + 0.0229 7-hexadecenoyl-CoA + 0.0001 9-eicosenoyl-CoA + 0.0001 9-heptadecenoyl-CoA + 0.0521 arachidonyl-CoA + 0.0217 cis-vaccenoyl-CoA + 0.0023 dihomo-gamma-linolenoyl-CoA + 0.0001 docosanoyl-CoA + 0.0001 eicosanoyl-CoA + 0.003 gamma-linolenoyl-CoA + 0.0001 heneicosanoyl-CoA + 0.0001 heptadecanoyl-CoA + 0.0001 hexacosanoyl-CoA + 0.0001 hexacosenoyl-CoA + 0.0001 lauroyl-CoA + 0.0119 linolenoyl-CoA + 0.281 linoleoyl-CoA + 0.0024 myristoyl-CoA + 0.0001 nonadecanoyl-CoA + 0.4226 oleoyl-CoA + 0.0001 palmitoleoyl-CoA + 0.12 palmitoyl-CoA + 0.0001 pentadecanoyl-CoA + 0.0384 stearoyl-CoA + 0.0001 tetracosanoyl-CoA + 0.0001 tricosanoyl-CoA + 0.0001 tridecanoyl-CoA -> acyl-CoA-bile-PC pool in the cytosol. MAR00553, no gene assigned. PMID 3111757. Closed in the default model.
- cholesterol-ester pool <-> 0.0004 cholesterol-ester-10,13,16,19-docosa + 0.0004 cholesterol-ester-10,13,16-docosa + 0.0004 cholesterol-ester-10-hepta + 0.0004 cholesterol-ester-11,14,17-eico + 0.0004 cholesterol-ester-11,14-eicosa + 0.0004 cholesterol-ester-11-docose + 0.0004 cholesterol-ester-11-eico + 0.0004 cholesterol-ester-12,15,18,21-tetracosa + 0.0004 cholesterol-ester-13,16,19-doco + 0.0004 cholesterol-ester-13,16-docosa + 0.0004 cholesterol-ester-13-docose + 0.0004 cholesterol-ester-13-eicose + 0.0004 cholesterol-ester-13-octade + 0.0004 cholesterol-ester-15-tetra + 0.0278 cholesterol-ester-4,7,10,13,16,19-doco + 0.0038 cholesterol-ester-4,7,10,13,16-docosa + 0.0116 cholesterol-ester-5,8,11,14,17-eico + 0.0004 cholesterol-ester-5,8,11-eico + 0.0004 cholesterol-ester-5-tetra + 0.0004 cholesterol-ester-6,9,12,15,18,21-tetra + 0.0004 cholesterol-ester-6,9,12,15,18-tetraco + 0.0025 cholesterol-ester-6,9,12,15-octa + 0.0004 cholesterol-ester-6,9-octa + 0.0059 cholesterol-ester-7,10,13,16,19-docosa + 0.0014 cholesterol-ester-7,10,13,16-docosa + 0.0004 cholesterol-ester-7-hexa + 0.0004 cholesterol-ester-7-octade + 0.0004 cholesterol-ester-7-tetrade + 0.0115 cholesterol-ester-8,11,14,17-eico + 0.0004 cholesterol-ester-8,11-eico + 0.0004 cholesterol-ester-9,12,15,18,21-tetra + 0.0004 cholesterol-ester-9,12,15,18-tetraco + 0.0004 cholesterol-ester-9-eicose + 0.0004 cholesterol-ester-9-heptade + 0.0004 cholesterol-ester-9-octa + 0.0004 cholesterol-ester-9-tetrade + 0.1083 cholesterol-ester-arach + 0.025 cholesterol-ester-cis-vac + 0.0215 cholesterol-ester-dihomo-gamma + 0.0004 cholesterol-ester-docosa + 0.0004 cholesterol-ester-eico + 0.0029 cholesterol-ester-gamma-lin + 0.0004 cholesterol-ester-heneico + 0.0004 cholesterol-ester-hepta + 0.0004 cholesterol-ester-hexacosa + 0.0004 cholesterol-ester-hexecose + 0.0004 cholesterol-ester-laur + 0.1915 cholesterol-ester-lin + 0.0084 cholesterol-ester-linolen + 0.0133 cholesterol-ester-myrist + 0.0004 cholesterol-ester-nanode + 0.1545 cholesterol-ester-ol + 0.222 cholesterol-ester-palm + 0.0219 cholesterol-ester-palmn + 0.0004 cholesterol-ester-penta + 0.1498 cholesterol-ester-stea + 0.0004 cholesterol-ester-tetraco + 0.0004 cholesterol-ester-trico + 0.0004 cholesterol-ester-tridec in the endoplasmic reticulum. cholesterol-ester pool formation and breakdown, no gene assigned.
- 0.19 1,2-diacylglycerol-LD-TAG pool + 0.0014 1-acyl-PE pool + 0.0024 1-radyl-2-acyl-sn-glycero-3-phosphocholine + 0.0006 2-lysolecithin pool + 0.005 cholesterol + 0.34 cholesterol-ester pool + 0.0008 O-1-alk-1-enyl-2-acyl-sn-glycero-3-phosphoethanolamine + 0.0092 PC-LD pool + 0.0034 PE-LD pool + 0.0016 PI pool + 0.0002 PS-LD pool + 0.0004 SM pool + 0.44 TAG-LD pool + 0.005 fatty acid pool -> lipid droplet in the cytosol. MAR00031, encoded by PLIN3 or FITM1 or PLIN2 or PLIN1 or PLIN4 or BSCL2 or CIDEA or FITM2. Closed in the default model.
- lipid droplet -> 0.19 1,2-diacylglycerol-LD-TAG pool + 0.0014 1-acyl-PE pool + 0.0024 1-radyl-2-acyl-sn-glycero-3-phosphocholine + 0.0006 2-lysolecithin pool + 0.005 cholesterol + 0.34 cholesterol-ester pool + 0.0008 O-1-alk-1-enyl-2-acyl-sn-glycero-3-phosphoethanolamine + 0.0092 PC-LD pool + 0.0034 PE-LD pool + 0.0016 PI pool + 0.0002 PS-LD pool + 0.0004 SM pool + 0.44 TAG-LD pool + 0.005 fatty acid pool in the cytosol. MAR00032, encoded by PRKACA or PRKACB or PRKACG or FABP4 or PPP1CA or PPP1CC or PPP1CB. Closed in the default model.
- fatty acid pool <-> 0.0004 (10Z)-heptadecenoic acid + 0.0004 (11Z,14Z)-eicosadienoic acid + 0.0004 (11Z,14Z,17Z)-eicosatrienoic acid + 0.0004 (13Z)-eicosenoic acid + 0.0004 (13Z)-octadecenoic acid + 0.0004 (13Z,16Z)-docosadienoic acid + 0.0038 (4Z,7Z,10Z,13Z,16Z)-DPA + 0.0004 (6Z,9Z)-octadecadienoic acid + 0.0004 (6Z,9Z,12Z,15Z,18Z)-TPA + 0.0004 (6Z,9Z,12Z,15Z,18Z,21Z)-THA + 0.0004 (7Z)-octadecenoic acid + 0.0004 (7Z)-tetradecenoic acid + 0.0004 (9E)-tetradecenoic acid + 0.0004 (9Z,12Z,15Z,18Z)-TTA + 0.0004 (9Z,12Z,15Z,18Z,21Z)-TPA + 0.0004 10,13,16,19-docosatetraenoic acid + 0.0004 10,13,16-docosatriynoic acid + 0.0004 12,15,18,21-tetracosatetraenoic acid + 0.0004 13,16,19-docosatrienoic acid + 0.0004 7-palmitoleic acid + 0.0004 8,11-eicosadienoic acid + 0.0004 9-eicosenoic acid + 0.0004 9-heptadecylenic acid + 0.0014 adrenic acid + 0.1083 arachidonate + 0.0004 behenic acid + 0.0004 cerotic acid + 0.0004 cis-cetoleic acid + 0.0004 cis-erucic acid + 0.0004 cis-gondoic acid + 0.025 cis-vaccenic acid + 0.0278 DHA + 0.0215 dihomo-gamma-linolenate + 0.0059 DPA + 0.0004 eicosanoate + 0.0004 elaidate + 0.0116 EPA + 0.0029 gamma-linolenate + 0.0004 henicosanoic acid + 0.0004 lauric acid + 0.0004 lignocerate + 0.1915 linoleate + 0.0084 linolenate + 0.0004 margaric acid + 0.0004 mead acid + 0.0133 myristic acid + 0.0004 nervonic acid + 0.0004 nonadecylic acid + 0.1545 oleate + 0.0115 omega-3-arachidonic acid + 0.222 palmitate + 0.0219 palmitolate + 0.0004 pentadecylic acid + 0.0004 physeteric acid + 0.1498 stearate + 0.0025 stearidonic acid + 0.0004 tricosanoic acid + 0.0004 tridecylic acid + 0.0004 ximenic acid in the cytosol. Fatty acid pool formation and breakdown, no gene assigned.

Genes: MGLL, ABHD12, ABHD6, LPL, PLIN3, FITM1, PLIN2, PLIN1, PLIN4, BSCL2, CIDEA, FITM2, PRKACA, PRKACB, PRKACG, FABP4, PPP1CA, PPP1CC, PPP1CB